Exchange and demand reactions in an organism or community that the file does not name
Subsystem of SRR9220198.asm1 (Gibbons-Lab/2021_microbiome_course_data), a genome-scale metabolic model of an organism or community that the file does not name. It holds 246 reactions.

Boundary reactions, cytosol, leaves the system: 2-Octaprenyl-6-hydroxyphenol; P-Cresol; Lipoate (protein bound).
Boundary reactions, extracellular space, both ways: (R)-Propane-1,2-diol; (S)-Propane-1,2-diol; 1,4-alpha-D-glucan; 2,5-diketo-D-gluconate; 2-Dehydro-3-deoxy-D-gluconate; N 2 methyl 3 5 dinitrophenyl 4 methyl 3 5 dinitroaniline; 2 methylpropanoic acid; 2-Phosphoglycolate; 3,4-Dihydroxybenzoate; N N bis 3 5 dinitrotolyl amine; 3 AMP; 3 CMP; Guanosine 3 phosphate; 3 methylbutanoic acid; 3-Oxoadipate; 3 UMP; 4-Aminobutanoate; 4-Amino-5-hydroxymethyl-2-methylpyrimidine; 4-Hydroxy-benzyl alcohol; 4-Hydroxybenzoate; Trans 4 Hydroxy L proline; 4 Oxopentanoate; 5-Dehydro-D-gluconate; 5'-deoxyribose; L-alanine-L-glutamate; Alpha L Arabinan; L-Cysteate; 3 Hydroxy 4Z decenic acid; 3 hydroxydecanoic acid; 3 hydroxyoctanoic acid; 3 Hydroxytetradecanoic acid; D-Arabitol; L Arabinitol; Acetoacetate; Acetaldehyde; N-Acetyl-D-glucosamine; N-Acetyl-D-mannosamine; N-Acetylneuraminate; R Acetoin; Acetamide; Adenine; Adenosine; 2-Oxoglutarate; Beta-Alanine; Ala L asp L; Ala L glu L; D-Alanine; L-Alanine; D-Alanyl-D-alanine; N-Acetyl-D-glucosamine(anhydrous)N-Acetylmuramic acid; L-Arabinose; Alpha-L-Arabinan (3 subunits); Arbutin; L-Arginine; L-Ascorbate; L-Asparagine; L-Aspartate; Biotin; Benzoate; Benzyl alcohol; Calcium; Cellobiose; Cys Gly; Choline; N,N'-diacetylchitobiose; Citrate; Chloride; CO2; Carbon monoxide; Coenzyme A; Co2+; Creatine cytosol; L-Carnitine; Creatinine; Copper; L-Cysteine; Decanoate (n-C10:0); Dextrin; 4,5-dihydroxy-2,3-pentanedione; Deoxyribose; 1-deoxy-D-xylulose; Enterochelin; Ethanolamine; Fe2+; Iron (Fe3+); Fe(III)dicitrate; Ferrypyoverdine P putida KT2440 specific; Fe-enterobactin; Folate; D-Fructose; L-fuculose; D-Glucose 1-phosphate; Sn-Glycero-3-phosphocholine; Sn-Glycero-3-phosphoethanolamine; Glycerophosphoglycerol; Sn-Glycero-3-phospho-1-inositol; Glycerophosphoserine; Beta D-Galactose; D-Galactose; Galactitol; D-Glucosamine; Glycolaldehyde; D-Glucose; Alpha D-glucose; D Gluconate; D-Gluconate; D-Glucarate; L-Glutamine; L-Glutamate; Beta-1,3/1,4-glucan (Barley, n=4, Glc beta1->3,4 Glc); Beta-1,3/1,4-glucan (Barley, n=6, Glc beta1->3,4 Glc); Glutarate; Gly asn L; Gly asp L; Glycine; Gly glu L; Gly pro L C7H12N2O3; D-Glyceraldehyde; Glycine betaine; Glycerol 2-phosphate; Glycerol 3-phosphate; Glycerol; Glycolate; Reduced glutathione; Guanine; H2O; Hydrogen sulfide; H+; Bicarbonate; L-Histidine; Hydroquinone; Hexanoate (n-C6:0); Hypoxanthine; Isobutanol; L-Idonate; L-Isoleucine; Myo-Inositol; Iron bound extracellular staphyloferrin A; Iron bound extracellular staphyloferrin B; Potassium; Lactose; L-Leucine; Lipoate; Laminaribiose; L-Lysine; D-Malate; Maltose; Maltoheptaose; Maltohexaose; Maltotriose.
Boundary reactions, extracellular space, both ways: Maltotetraose; D-Mannose; Mannobiose (beta-1,4); Mannotriose (beta-1,4); Melibiose; Methanol; Met L ala L C8H16N2O3S; D-Methionine; L-Methionine; L methionine R oxide; L Methionine S oxide; L-methionine-R-sulfoxide; L-Methionine Sulfoxide; Magnesium; S-Methyl-L-methionine; Manganese; D-Mannitol 1-phosphate; D-Mannitol; Molybdate; Methanesulfonate; Nicotinamide; Ammonium; NMN; Nitrite; Nitrate; O2; Octadecenoate (n-C18:1); Octanoate (n-C8:0); Ornithine; Phenylacetaldehyde; Phenylethyl alcohol; Phenethylamine; L-Phenylalanine; Protoheme; Phosphate; (R)-Pantothenate; Propionate (n-C3:0); Propanoyl phosphate; Diphosphate; L-Proline; Proline-histidine-glutamine tripeptide; O-Phospho-L-serine; Putrescine; Pyoverdine P putida specific; Pyruvate; Alpha-D-Ribose 5-phosphate; Raffinose; Ribitol; D-Ribose; Riboflavin C17H20N4O6; L-Rhamnose; Sulfur; Salmochelin-S4; Salmochelin-S4-Fe-III; D-Sorbitol; Selenate; D-Serine; L-Serine; Serine-glutamine-glycine tripeptide; Shikimate; Selenite; Sulfate; Spermidine; Starch; Staphyloferrin A; Staphyloferrin B; Succinate; Sucrose; L-tartrate; Taurine; Thiamin; L-Threonine; L-Threonine O-3-phosphate; 2 4 6 Trinitrotoluene; Trehalose; L-Tryptophan; Thiosulfate; Trithionate; L-Tyrosine; Undecaprenyl diphosphate; Undecaprenyl phosphate; UMP; Uracil; Urate; Urea; Uridine; L-Valine; Xanthine; Xylotriose; D-Xylose; Xylan (4 backbone units, 1 glcur side chain); Xylobiose; Zinc.